Organism: Homo sapiens
Category: Metabolic

## Steps
1. NADH + Dihydroxyacetone phosphate + Hydrogen Ion => NAD + Glycerol 3-phosphate; catalysed by Glycerol-3-phosphate dehydrogenase [NAD(+)], cytoplasmic (GPD1)
2. Glycerol 3-phosphate + cis-Vaccenoyl-CoA => Coenzyme A + LPA(18:1(11Z)/0:0); catalysed by Glycerol-3-phosphate acyltransferase 1, mitochondrial (GPAM)
3. Nervonoyl-CoA + LPA(18:1(11Z)/0:0) => Coenzyme A + PA(18:1(11Z)/24:1(15Z)); catalysed by 1-acyl-sn-glycerol-3-phosphate acyltransferase alpha (AGPAT1)
4. Water + PA(18:1(11Z)/24:1(15Z)) => DG(18:1(11Z)/24:1(15Z)/0:0) + Phosphate; catalysed by Phosphatidate phosphatase LPIN1 (LPIN1)
5. Clupanodonoyl-CoA + DG(18:1(11Z)/24:1(15Z)/0:0) => Coenzyme A + TG(18:1(11Z)/24:1(15Z)/22:5(7Z,10Z,13Z,16Z,19Z)); catalysed by Diacylglycerol O-acyltransferase 1 (DGAT1)

## Linked pathways
Glycolysis via Dihydroxyacetone phosphate

## Proteins
Glycerol-3-phosphate acyltransferase 1, mitochondrial (GPAM, Q9HCL2); Glycerol-3-phosphate dehydrogenase [NAD(+)], cytoplasmic (GPD1, P21695); 1-acyl-sn-glycerol-3-phosphate acyltransferase alpha (AGPAT1, Q99943); Diacylglycerol O-acyltransferase 1 (DGAT1, O75907); Phosphatidate phosphatase LPIN1 (LPIN1, Q14693)

## Metabolites
Clupanodonoyl-CoA; Coenzyme A; DG(18:1(11Z)/24:1(15Z)/0:0); Dihydroxyacetone phosphate; Glycerol 3-phosphate; Hydrogen Ion; LPA(18:1(11Z)/0:0); NAD; NADH; Nervonoyl-CoA; PA(18:1(11Z)/24:1(15Z)); Phosphate; TG(18:1(11Z)/24:1(15Z)/22:5(7Z,10Z,13Z,16Z,19Z)); Water; cis-Vaccenoyl-CoA

## Summary
A triglyceride (TG, triacylglycerol, TAG, or triacylglyceride) is an ester derived from glycerol and three fatty acids. Triglycerides are the main constituents of body fat in humans and other animals, as well as vegetable fat. They are also present in the blood to enable the bidirectional transference of adipose fat and blood glucose from the liver, and are a major component of human skin oils. (Wikipedia) De novo biosynthesis of triglycerides is also known as the phosphatidic acid pathway, and it is mainly associated with the liver and adipose tissue. All membrane-localized enzymes are coloured dark green in the image. First, dihydroxyacetone phosphate (or glycerone phosphate) from glycolysis is used by the cytosolic enzyme glycerol-3-phosphate dehydrogenase [NAD(+)] to synthesize sn-glycerol 3-phosphate. Second, the mitochondrial outer membrane enzyme glycerol-3-phosphate acyltransferase esterifies an acyl-group to the sn-1 position of sn-glycerol 3-phosphate to form 1-acyl-sn-glycerol 3-phosphate (lysophosphatidic acid or LPA). The next three steps are localized to the endoplasmic reticulum membrane. The enzyme 1-acyl-sn-glycerol-3-phosphate acyltransferase converts LPA into phosphatidic acid (1,2-diacyl-sn-glycerol 3-phosphate) by esterifying an acyl-group to the sn-2 position of the glycerol backbone. Next, magnesium-dependent phosphatidate phosphatase catalyzes the conversion of phosphatidic acid into diacylglycerol. Last, the enzyme diacylglycerol O-acyltransferase synthesizes triacylglycerol from diacylglycerol and a fatty acyl-CoA.

## References
PMID 18238778, PMID 21873652, PMID 16214399, PMID 8944226, PMID 24549054, PMID 7772607, PMID 14702039, PMID 17974005

Pathway: De Novo Triacylglycerol Biosynthesis TG(18:1(11Z)/24:1(15Z)/22:5(7Z,10Z,13Z,16Z,19Z)) (SMP0021919, PW022794)